KBase model GCF_000284415.1: D-Alanine metabolism
Organism: Pararhodospirillum photometricum DSM 122
3 reactions and 2 genes.
The model file names no subsystems; reactions are grouped by the subsystem or pathway that their identifiers have in BiGG, VMH, KEGG or MetaCyc, so a group may be only a fragment of its pathway.

reaction | equation | compartment | EC | gene rule | PMID
rxn00283_c0: alanine racemase | L-Alanine <-> D-Alanine | cytosol | 5.1.1.1 | RSPPHO_RS07590 | -
rxn00849_c0: D-Alanine:2-oxoglutarate aminotransferase | 2-Oxoglutarate + D-Alanine <-> Pyruvate + D-Glutamate | cytosol | 2.6.1.21 | RSPPHO_RS06565 | -
rxn00851_c0: D-AlanineD-Alanine ligase (ADP-forming) | ATP + 2 D-Alanine -> ADP + Phosphate + H+ + Ala-Ala | cytosol | 6.3.2.4 | - | -